PENTOSE PHOSPHATE PATHWAY in an organism or community that the file does not name
Subsystem of reduced_model_S34 (LewisLabUCSD/iCHO3K), a genome-scale metabolic model of an organism or community that the file does not name. It holds 32 reactions and 30 genes.

- nicotinamide adenine dinucleotide phosphate + d-gluconate <=> proton + nicotinamide adenine dinucleotide phosphate - reduced + 5-dehydro-d-gluconate in the cytosol. 5-dehydro-D-gluconate reductase (EC 1.1.1, 1.1.1.69), no gene assigned.
- nicotinamide adenine dinucleotide + d-gluconate <=> proton + nicotinamide adenine dinucleotide - reduced + 5-dehydro-d-gluconate in the cytosol. GapFill-R01738, encoded by Akr1b1 or Akr1b8.
- proton + nicotinamide adenine dinucleotide phosphate - reduced + l-arabinose => nicotinamide adenine dinucleotide phosphate + l arabinitol c5h12o5 in the cytosol. arabinose reductase (EC 1.1.1.2, 1.1.1.21), encoded by Akr1b8 or Akr1b1 or LOC100757262 or LOC100758120.
- nicotinamide adenine dinucleotide + l arabinitol c5h12o5 <=> proton + nicotinamide adenine dinucleotide - reduced + l-xylulose in the cytosol. L-arabinitol 4-dehydrogenase (EC 1.1.1.12), no gene assigned.
- proton + nicotinamide adenine dinucleotide phosphate - reduced + l-xylulose <=> nicotinamide adenine dinucleotide phosphate + xylitol c5h12o5 in the cytosol. xylulose reductase (EC 1.1.1.10), encoded by Dcxr.
- proton + nicotinamide adenine dinucleotide phosphate - reduced + aldehydo-d-xylose <=> nicotinamide adenine dinucleotide phosphate + xylitol c5h12o5 in the cytosol. Xylitol:NADP+ Oxidoreductase, encoded by Akr1b1 or Akr1b8 or LOC100757262 or LOC100758120.
- nicotinamide adenine dinucleotide + xylitol c5h12o5 <=> proton + nicotinamide adenine dinucleotide - reduced + d-xylulose in the cytosol. xylitol dehydrogenase (D-xyulose-forming), no gene assigned.
- atp c10h12n5o13p3 [cytosol] + d-gluconate [cytosol] <=> proton [cytosol] + adp c10h12n5o10p2 [cytosol] + 6-phospho-d-gluconate [endoplasmic reticulum]. Gluconokinase, encoded by Idnk or LOC103158792.
- 6-phospho-d-gluconate + nicotinamide adenine dinucleotide phosphate => co2 + nicotinamide adenine dinucleotide phosphate - reduced + d-ribulose 5-phosphate(2-) in the endoplasmic reticulum. phosphogluconate dehydrogenase, endoplasmic reticulum (EC 1.1.1.351, 1.1.1.44), encoded by Pgd.
- alpha-d-ribose 5-phosphate <=> d-ribulose 5-phosphate(2-) in the endoplasmic reticulum. D-Ribose-5-phosphate ketol-isomerase Pentose phosphate pathway EC:5.3.1.6, encoded by LOC100763768 or Rpia or LOC100774704.
- d-glucose 6-phosphate + nicotinamide adenine dinucleotide <=> proton + 6-phospho-d-glucono-1,5-lactone + nicotinamide adenine dinucleotide - reduced in the endoplasmic reticulum. glucose-6-phosphate dehydrogenase, endoplasmic reticulum, encoded by H6pd or G6pd.
- d-glucose 6-phosphate + nicotinamide adenine dinucleotide phosphate <=> proton + 6-phospho-d-glucono-1,5-lactone + nicotinamide adenine dinucleotide phosphate - reduced in the endoplasmic reticulum. glucose 6-phosphate dehydrogenase, endoplasmic reticulum, encoded by H6pd or G6pd.
- h2o + 6-phospho-d-glucono-1,5-lactone => proton + 6-phospho-d-gluconate in the endoplasmic reticulum. 6-phosphogluconolactonase, endoplasmic reticulum (EC 3.1.1.31), encoded by H6pd.
- 3 nicotinamide adenine dinucleotide phosphate + 3 d-glucose 6-phosphate => 3 proton + 3 nicotinamide adenine dinucleotide phosphate - reduced + 3 6-phospho-d-glucono-1,5-lactone in the cytosol. Glucose 6-Phosphate Dehydrogenase (EC 1.1.1.363, 1.1.1.49), encoded by G6pd.
- h2o + 6-phospho-d-glucono-1,5-lactone => proton + 6-phospho-d-gluconate in the cytosol. 6-phosphogluconolactonase (EC 3.1.1.31), encoded by Pgls.
- nicotinamide adenine dinucleotide + 6-phospho-d-gluconate <=> nicotinamide adenine dinucleotide - reduced + co2 + d-ribulose 5-phosphate(2-) in the cytosol. GAUGE-R10221, encoded by Pgd.
- d-ribulose 5-phosphate(2-) <=> d-xylulose 5-phosphate(2-) in the cytosol. ribulose 5-phosphate 3-epimerase (EC 5.1.3.1), encoded by Rpe.
- alpha-d-ribose 5-phosphate + d-xylulose 5-phosphate(2-) <=> glyceraldehyde 3-phosphate + sedoheptulose 7-phosphate in the cytosol. transketolase (EC 2.2.1.1), encoded by Tktl1 or Tkt or Tktl2.
- glyceraldehyde 3-phosphate + sedoheptulose 7-phosphate <=> d-fructose 6-phosphate + d-erythrose 4-phosphate in the cytosol. transaldolase (EC 2.2.1.2), encoded by Taldo1 or LOC100773203.
- d-xylulose 5-phosphate(2-) + d-erythrose 4-phosphate <=> d-fructose 6-phosphate + glyceraldehyde 3-phosphate in the cytosol. transketolase (EC 2.2.1.1), encoded by Tktl1 or Tkt or Tktl2.
- alpha-d-ribose 5-phosphate <=> d-ribulose 5-phosphate(2-) in the cytosol. ribose-5-phosphate isomerase (EC 5.3.1.6), encoded by LOC100763768 or Rpia or LOC100774704.
- nicotinamide adenine dinucleotide phosphate + 6-phospho-d-gluconate => co2 + nicotinamide adenine dinucleotide phosphate - reduced + d-ribulose 5-phosphate(2-) in the cytosol. phosphogluconate dehydrogenase (EC 1.1.1.351, 1.1.1.44), encoded by Pgd.
- nicotinamide adenine dinucleotide + l-gulonate <=> proton + nicotinamide adenine dinucleotide - reduced + 3-dehydro-l-gulonate in the cytosol. L-gulonate 3-dehydrogenase (EC 1.1.1.45), encoded by Cryl1.
- proton + 3-dehydro-l-gulonate => co2 + l-xylulose in the cytosol. dehydro-L-gulonate decarboxylase (EC 4.1.1.34), no gene assigned.
- alpha-d-ribose 1-phosphate <=> alpha-d-ribose 5-phosphate in the cytosol. phosphopentomutase (EC 5.4.2, 5.4.2.2, 5.4.2.7), encoded by Pgm1 or Pgm2.
- atp c10h12n5o13p3 + alpha-d-ribose 5-phosphate <=> amp c10h12n5o7p + proton + 5-phospho-alpha-d-ribose 1-diphosphate in the cytosol. phosphoribosylpyrophosphate synthetase (EC 2.7.6.1), encoded by Prps2 or LOC100759137 or Prps1 or LOC100762070.
- 2-deoxy-d-ribose 1-phosphate <=> 2-deoxy-d-ribose 5-phosphate in the cytosol. 2-Deoxy-D-ribose 1-phosphate 1,5-phosphomutase Pentose phosphate pathway EC:5.4.2.7, encoded by Pgm2.
- 2-deoxy-d-ribose 5-phosphate => acetaldehyde + glyceraldehyde 3-phosphate in the cytosol. deoxyribose-phosphate aldolase (EC 4.1.2.4), encoded by Dera.
- proton + nicotinamide adenine dinucleotide - reduced + d-ribose <=> nicotinamide adenine dinucleotide + ribitol in the cytosol. Ribitol:NAD+ 2-oxidoreductase Pentose and glucuronate interconversions EC:1.1.1.56 (EC 1.1.1.21), no gene assigned.
- nicotinamide adenine dinucleotide + ribitol <=> proton + nicotinamide adenine dinucleotide - reduced + d-ribulose in the cytosol. GapFill-R01895, encoded by Sord.
- atp c10h12n5o13p3 + d-ribulose => proton + adp c10h12n5o10p2 + d-ribulose 5-phosphate(2-) in the cytosol. D-ribulokinase, encoded by Fggy.
- atp c10h12n5o13p3 + d-gluconate => proton + adp c10h12n5o10p2 + 6-phospho-d-gluconate in the cytosol. Gluconokinase, encoded by Idnk or LOC103158792.